bin24.fa_assembly.RAST.mdl (vicru93/Community-scale-metabolic-modelling-in-AD): superpathway of chorismate metabolism
Organism: an organism or community that the file does not name
3 reactions.
The model file names no subsystems; reactions are grouped by the subsystem or pathway that their identifiers have in BiGG, VMH, KEGG or MetaCyc, so a group may be only a fragment of its pathway.

- 1-4-Dihydroxy-2-naphthoate + Farnesylfarnesylgeraniol -> CO2 + PPi + 2-Demethylmenaquinol 8 in the cytosol. 1,4-dihydroxy-2-naphthoate octaprenyltransferase (EC 2.5.1.74), no gene assigned.
- 2-Octaprenyl-3-methyl-5-hydroxy-6-methoxy-1,4-benzoquinol + S-Adenosyl-L-methionine -> S-Adenosyl-homocysteine + H+ + Ubiquinol-8 in the cytosol. 5-demethylubiquinone-8 methyltransferase (EC 2.1.1.64), no gene assigned.
- S-Adenosyl-L-methionine + 2-Octaprenyl-6-methoxy-1,4-benzoquinol -> S-Adenosyl-homocysteine + H+ + 2-Octaprenyl3-methyl-6-methoxy- 1,4-benzoquinol in the cytosol. 2-Octaprenyl-6-methoxy-benzoquinol methylase (EC 2.1.1.201), no gene assigned.